One subsystem of Gut microbiome atlas model msp_0882c, a genome-scale metabolic model of Candidatus Gastranaerophilus phascolarctosicola (metagenomic species pangenome msp_0882c): 3 reactions.
The model file names no subsystems; reactions are grouped by the subsystem or pathway that their identifiers have in BiGG, VMH, KEGG or MetaCyc, so a group may be only a fragment of its pathway.

- Acetate + Acetoacetyl-CoA <-> Acetyl-CoA + Acetoacetate in the cytosol. Acetoacetyl-CoA:acetate CoA-transferase (EC 2.8.3.8), no gene assigned.
- NADH + H+ + Propanal -> NAD + Optal in the cytosol. Propane-1,3-diol:NAD+ 1-oxidoreductase (EC 1.1.1.202), no gene assigned.
- CoA + 2-Oxobutyrate -> Formate + Propionyl-CoA in the cytosol. Acetyl-CoA:formate C-acetyltransferase (EC 2.3.1.54), no gene assigned.

Subsystem: Propanoate metabolism